One subsystem of AGORA2 Prevotella bivia JCVIHMP010, a genome-scale metabolic model of Prevotella bivia JCVIHMP010, version 2.01: 16 reactions and 15 genes.
Reactions are grouped by the subsystem they have in other AGORA2 strains.

reaction | equation | compartment | EC | gene rule | PMID
aspartate kinase, irreversible | L-aspartate + ATP -> 4-Phospho-L-aspartate + ADP | cytoplasm | - | HMPREF0648_RS04900 or HMPREF0648_RS06875 | -
aspartate-semialdehyde dehydrogenase | L-Aspartate 4-semialdehyde + Nicotinamide adenine dinucleotide phosphate + hydrogenphosphate <-> 4-Phospho-L-aspartate + proton + Nicotinamide adenine dinucleotide phosphate - reduced | cytoplasm | 1.2.1.11 | HMPREF0648_RS10250 | -
homoserine dehydrogenase (NADH) | L-homoserine + Nicotinamide adenine dinucleotide <-> L-Aspartate 4-semialdehyde + proton + Nicotinamide adenine dinucleotide - reduced | cytoplasm | 1.1.1.3 | HMPREF0648_RS06875 | -
homoserine dehydrogenase (NADPH) | L-homoserine + Nicotinamide adenine dinucleotide phosphate <-> L-Aspartate 4-semialdehyde + proton + Nicotinamide adenine dinucleotide phosphate - reduced | cytoplasm | 1.1.1.3 | HMPREF0648_RS06875 | -
homoserine kinase | ATP + L-homoserine -> ADP + proton + O-phosphonato-L-homoserine(2-) | cytoplasm | 2.7.1.39 | - | -
Threonine Synthase | Water + O-phosphonato-L-homoserine(2-) -> hydrogenphosphate + L-threonine | cytoplasm | 4.2.3.1 | - | -
L-threonine dehydrogenase | Nicotinamide adenine dinucleotide + L-threonine -> L-2-amino-3-oxobutanoic acid + proton + Nicotinamide adenine dinucleotide - reduced | cytoplasm | 1.1.1.103 | HMPREF0648_RS09255 | -
glycine C-acetyltransferase | Acetyl-CoA + Glycine <-> L-2-amino-3-oxobutanoic acid + Coenzyme A | cytoplasm | 2.3.1.29 | HMPREF0648_RS04030 | -
L-Threonine Deaminase | L-threonine -> 2-Oxobutanoate + Ammonium | cytoplasm | 4.3.1.19 | - | -
3-Phospho-D-glycerateNAD+ 2-oxidoreductase | 3-Phospho-D-glycerate + Nicotinamide adenine dinucleotide <-> 3-phosphonatooxypyruvate(3-) + proton + Nicotinamide adenine dinucleotide - reduced | cytoplasm | 1.1.1.95 | HMPREF0648_RS01810 or HMPREF0648_RS10170 | -
Phosphoserine Transaminase | 3-phosphonatooxypyruvate(3-) + L-glutamate -> 2-Oxoglutarate + O-Phospho-L-serine | cytoplasm | 2.6.1.52 | HMPREF0648_RS10165 | -
Phosphoserine Phosphatase (L-Serine) | Water + O-Phospho-L-serine -> hydrogenphosphate + L-serine | cytoplasm | 3.1.3.3 | HMPREF0648_RS01015 | -
Glycine Hydroxymethyltransferase, Reversible | L-serine + 5,6,7,8-Tetrahydrofolate <-> Glycine + Water + 5,10-Methylenetetrahydrofolate | cytoplasm | 2.1.2.1 | HMPREF0648_RS09280 | -
glycine-cleavage complex | Glycine + proton + Lipoylprotein -> S-Aminomethyldihydrolipoylprotein + Carbon dioxide | cytoplasm | 1.4.4.2 | HMPREF0648_RS09700 or HMPREF0648_RS09705 | -
glycine cleavage complex | S-Aminomethyldihydrolipoylprotein + 5,6,7,8-Tetrahydrofolate -> Dihydrolipolprotein + 5,10-Methylenetetrahydrofolate + Ammonium | cytoplasm | 2.1.2.10 | HMPREF0648_RS09715 and HMPREF0648_RS09710 | -
glycine-cleavage complex | Dihydrolipolprotein + Nicotinamide adenine dinucleotide -> proton + Lipoylprotein + Nicotinamide adenine dinucleotide - reduced | cytoplasm | 1.8.1.4 | HMPREF0648_RS09695 or (HMPREF0648_RS09710 and unknown gene) or (HMPREF0648_RS09710 and HMPREF0648_RS09700 and HMPREF0648_RS09705) | -

Genes: HMPREF0648_RS10250, HMPREF0648_RS04900, HMPREF0648_RS06875, HMPREF0648_RS09700, HMPREF0648_RS09705, HMPREF0648_RS09715, HMPREF0648_RS09710, HMPREF0648_RS09695, HMPREF0648_RS09280, HMPREF0648_RS04030, HMPREF0648_RS01810, HMPREF0648_RS10170, HMPREF0648_RS10165, HMPREF0648_RS01015, HMPREF0648_RS09255

Subsystem: Glycine, serine, alanine, and threonine metabolism